Path2Models BMID000000140822: Reactions with no subsystem (part 4 of 6)
Organism: Pantoea ananatis LMG 5342
909 reactions and 631 genes.

441. MNXR61879_i, EC 2.3.1.109
   H(+) + CoA + N(2)-(3-carboxylatopropionyl)-L-arginine(1-) <-> L-argininium(1+) + succinyl-CoA  (intracellular)
   Genes: MetaCyc_GJWO_2581_MONOMER

442. MNXR64196_i, EC 2.3.1.117
   H2O + (S)-2,3,4,5-tetrahydrodipicolinate(2-) + succinyl-CoA <-> CoA + L-2-succinylamino-6-oxoheptanedioate(3-)  (intracellular)
   Genes: MetaCyc_GJWO_3578_MONOMER

443. MNXR63343_i, EC 2.3.1.109
   H(+) + N(2)-succinyl-L-ornithinate(1-) + CoA <-> L-ornithinium(1+) + succinyl-CoA  (intracellular)
   Genes: MetaCyc_GJWO_2581_MONOMER

444. MNXR61980_i, EC 2.3.1.46
   CoA + O-succinyl-L-homoserinate(1-) <-> L-homoserine zwitterion + succinyl-CoA  (intracellular)
   Genes: MetaCyc_GJWO_4257_MONOMER

445. MNXR61625_i
   CoA + 2-oxoglutarate + NAD(+) <-> NADH(2-) + CO(2) + succinyl-CoA  (intracellular)
   Genes: MetaCyc_GJWO_3161_MONOMER or MetaCyc_GJWO_3162_MONOMER

446. MNXR64187_i, EC 6.2.1.5
   ADP + phosphate + succinyl-CoA <-> CoA + succinate(2-) + ATP  (intracellular)
   Genes: MetaCyc_GJWO_3159_MONOMER or MetaCyc_GJWO_3160_MONOMER

447. R02508, EC 2.5.1.48
   H(+) + succinate(2-) + cystathionine <-> L-cysteine zwitterion + O-succinyl-L-homoserinate(1-)  (intracellular)
   Genes: PANA5342_0188

448. MNXR20243_i, EC 2.5.1.-
   O-phosphonato-L-homoserine(2-) + L-cysteine zwitterion <-> L-cystathionine dizwitterion + phosphate  (intracellular)
   Genes: MetaCyc_GJWO_192_MONOMER

449. MNXR24160_i, EC 2.8.1.7
   L-cysteine zwitterion + an L-cysteine desulfurase <-> L-alanine zwitterion + an [L-cysteine desulfurase]-S-sulfanyl-L-cysteine  (intracellular)
   Genes: MetaCyc_GJWO_1207_MONOMER or MetaCyc_GJWO_2536_MONOMER

450. MNXR22178_i, EC 2.8.1.11
   a carboxy-adenylated small subunit of molybdopterin synthase + an [L-cysteine desulfurase]-S-sulfanyl-L-cysteine <-> a thiocarboxylated small subunit of molybdopterin synthase + AMP + an L-cysteine desulfurase  (intracellular)
   Genes: MetaCyc_GJWO_3034_MONOMER

451. MNXR63500_i, EC 2.8.1.12
   2 a small subunit of molybdopterin synthase + molybdopterin(3-) <-> 2 a thiocarboxylated small subunit of molybdopterin synthase + precursor Z + H2O  (intracellular)

452. MNXR9544_i, EC 4.1.99.18
   diphosphate(3-) + precursor Z <-> GTP  (intracellular)
   Genes: MetaCyc_GJWO_3112_MONOMER

453. MNXR22265_i
   AMP + an L-cysteine desulfurase + a thiocarboxy-adenylated-[ThiS-Protein] <-> an [L-cysteine desulfurase]-S-sulfanyl-L-cysteine + a carboxy-adenylated-[ThiS sulfur-carrier protein]  (intracellular)

454. MNXR24017_i, EC 2.7.7.73
   diphosphate(3-) + a carboxy-adenylated-[ThiS sulfur-carrier protein] <-> a ThiS sulfur-carrier protein + ATP  (intracellular)

455. MNXR24802_i, EC 2.8.1.10
   2-iminoacetate + 1-deoxy-D-xylulose 5-phosphate(2-) + a thiocarboxy-adenylated-[ThiS-Protein] <-> a ThiS sulfur-carrier protein + 2 H2O + (R,Z)- 2-(2-carboxy-4-methylthiazol-5(2H)-ylidene)ethyl phosphate  (intracellular)

456. MNXR62641_i, EC 2.5.1.3
   2 H(+) + 2-Methyl-4-amino-5-hydroxymethylpyrimidine diphosphate + (R,Z)- 2-(2-carboxy-4-methylthiazol-5(2H)-ylidene)ethyl phosphate <-> diphosphate(3-) + CO(2) + thiamine(1+) monophosphate(2-)  (intracellular)
   Genes: MetaCyc_GJWO_4277_MONOMER

457. MNXR62871_i, EC 4.1.1.-
   H(+) + 3-oxo monocarboxylic acid <-> CO(2) + methyl ketone  (intracellular)

458. MNXR37315_i, EC 2.3.1.41
   a 3-oxo-cis-Δ7-tetradecenoyl-[acp] + CO(2) + holo-[acyl-carrier protein] <-> a cis-Δ5-dodecenoyl-[acp] + a malonyl-[acp]  (intracellular)

459. MNXR24132_i, EC 1.3.1.10
   H(+) + a trans-Δ3-cis-Δ5-dodecenoyl-[acp] + NADPH <-> a cis-Δ5-dodecenoyl-[acp] + NADP(+)  (intracellular)
   Genes: MetaCyc_GJWO_2182_MONOMER

460. MNXR5499_i, EC 1.1.1.10
   H(+) + L-xylulose + NADPH <-> NADP(+) + xylitol  (intracellular)
   Genes: MetaCyc_GJWO_2590_MONOMER

461. MNXR32674_i, EC 1.1.1.-, 1.1.1.21, 1.1.1.307
   H(+) + NADPH + aldehydo-D-xylose <-> NADP(+) + xylitol  (intracellular)
   Genes: MetaCyc_GJWO_3381_MONOMER

462. MNXR17110_i, EC 1.-.-.-
   H(+) + GDP-4-dehydro-6-L-deoxygalactose + NADPH <-> GDP-beta-L-fucose(2-) + NADP(+)  (intracellular)
   Genes: MetaCyc_GJWO_1639_MONOMER

463. NADPH2:quinone oxidoreductase, EC 1.6.5.5
   a quinone + NADPH <-> NADP(+) + semiquinone  (intracellular)
   Genes: MetaCyc_GJWO_4223_MONOMER

464. NADPH:quinone oxidoreductase, EC 1.6.5.10, 1.6.5.2
   H(+) + a quinone + NADPH <-> a quinol + NADP(+)  (intracellular)
   Genes: MetaCyc_GJWO_712_MONOMER or MetaCyc_GJWO_2212_MONOMER or MetaCyc_GJWO_3449_MONOMER or MetaCyc_GJWO_4223_MONOMER

465. MNXR37177_i, EC 1.1.5.4
   a quinone + (S)-malate <-> a quinol + oxaloacetate  (intracellular)
   Genes: MetaCyc_GJWO_242_MONOMER or MetaCyc_GJWO_514_MONOMER or MetaCyc_GJWO_1579_MONOMER

466. quinate:quinone 3-oxidoreductase, EC 1.1.5.8
   a quinone + (-)-quinate <-> a quinol + (-)-3-dehydroquinate  (intracellular)
   Genes: MetaCyc_GJWO_1222_MONOMER or MetaCyc_GJWO_4165_MONOMER

467. MNXR64180_i, EC 1.1.5.8
   a quinone + shikimate <-> a quinol + 3-Dehydroshikimate  (intracellular)
   Genes: MetaCyc_GJWO_1222_MONOMER or MetaCyc_GJWO_4165_MONOMER

468. MNXR6776_i, EC 4.1.1.31
   oxaloacetate + phosphate <-> bicarbonate + phosphoenolpyruvate  (intracellular)
   Genes: MetaCyc_GJWO_196_MONOMER

469. Phosphoenolpyruvate:glycerone phosphotransferase, EC 2.7.1.121
   pyruvate + glycerone phosphate <-> glycerone + phosphoenolpyruvate  (intracellular)
   Genes: MetaCyc_GJWO_3455_MONOMER or MetaCyc_GJWO_3456_MONOMER

470. MNXR37937_i, EC 4.1.2.-
   glycerone + D-glyceraldehyde 3-phosphate <-> beta-D-fructofuranose 6-phosphate(2-)  (intracellular)
   Genes: MetaCyc_GJWO_3529_MONOMER

471. MNXR37936_i, EC 5.1.3.-
   beta-D-fructofuranose 6-phosphate(2-) <-> D-allulose-6-phosphate  (intracellular)
   Genes: MetaCyc_GJWO_1285_MONOMER

472. MNXR24157_i, EC 5.3.1.-
   D-allose-6-phosphate <-> D-allulose-6-phosphate  (intracellular)

473. MNXR61613_i, EC 2.7.3.9
   pyruvate + 3'-phospho-L-histidine <-> a [protein]-L-histidine + phosphoenolpyruvate  (intracellular)
   Genes: MetaCyc_GJWO_936_MONOMER or MetaCyc_GJWO_1315_MONOMER

474. MNXR61610_i, EC 2.7.1.69
   sucrose + 3'-phospho-L-histidine <-> a [protein]-L-histidine + sugar phosphate  (intracellular)
   Genes: MetaCyc_GJWO_27_MONOMER

475. MNXR62005_i, EC 2.7.1.69
   3'-phospho-L-histidine + alpha-lactose <-> lactose 6-phosphate + a [protein]-L-histidine  (intracellular)
   Genes: MetaCyc_GJWO_27_MONOMER

476. Sugar-phosphate phosphohydrolase, EC 3.1.3.23
   H2O + sugar phosphate <-> sucrose + phosphate  (intracellular)
   Genes: MetaCyc_GJWO_5_MONOMER or MetaCyc_GJWO_4324_MONOMER

477. MNXR6513_i, EC 3.2.1.-, 3.2.1.22
   H2O + raffinose <-> sucrose + alpha-D-galactose  (intracellular)
   Genes: MetaCyc_GJWO_861_MONOMER

478. MNXR8754_i, EC 5.1.3.3, 5.1.3.-
   beta-D-galactose <-> alpha-D-galactose  (intracellular)
   Genes: MetaCyc_GJWO_576_MONOMER or MetaCyc_GJWO_2100_MONOMER or MetaCyc_GJWO_3132_MONOMER

479. MNXR20373_i, EC 2.7.1.6
   H(+) + alpha-D-galactose 1-phosphate(2-) + ADP <-> ATP + alpha-D-galactose  (intracellular)
   Genes: MetaCyc_GJWO_3131_MONOMER

480. MNXR21524_i, EC 3.2.1.22
   stachyose + H2O <-> alpha-D-galactose + raffinose  (intracellular)
   Genes: MetaCyc_GJWO_861_MONOMER

481. MNXR62547_i, EC 3.2.1.22
   A + alpha-D-galactose <-> H2O + alpha-D-galactoside  (intracellular)
   Genes: MetaCyc_GJWO_861_MONOMER

482. Octadecanal alkane-lyase, EC 4.1.99.5
   H2O + heptadecane + formate + 2 NADP(+) <-> H(+) + octadecanal + dioxygen + 2 NADPH  (intracellular)

483. MNXR62898_i, EC 4.1.99.-
   H2O + octadecanal <-> H(+) + heptadecane + formate  (intracellular)

484. Formyl-L-methionyl peptide amidohydrolase, EC 3.5.1.88
   H2O + formyl-L-methionyl peptide <-> H(+) + formate + methionyl peptide  (intracellular)
   Genes: MetaCyc_GJWO_465_MONOMER

485. glycinamide ribonucleotide transformylase, EC 2.1.2.-
   H(+) + N(2)-formyl-N(1)-(5-phospho-D-ribosyl)glycinamide(2-) + ADP + phosphate <-> ATP + formate + N(1)-(5-phospho-D-ribosyl)glycinamide(1-)  (intracellular)
   Genes: MetaCyc_GJWO_1246_MONOMER or MetaCyc_GJWO_2015_MONOMER

486. MNXR63351_i
   2 H(+) + H2O + dioxygen + 4-Imidazolone-5-propanoate <-> NH4(+) + formate + 4-oxoglutaramate  (intracellular)

487. MNXR22864_i
   H2O + formyl-isoglutamine <-> formate + L-isoglutamine  (intracellular)

488. GTP 7,8-8,9-dihydrolase, EC 3.5.4.16
   H2O + GTP <-> H(+) + formate + 7,8-dihydroneopterin 3'-triphosphate(4-)  (intracellular)
   Genes: MetaCyc_GJWO_1571_MONOMER

489. MNXR20438_i, EC 5.-.-.-
   7,8-dihydroneopterin 3'-triphosphate(4-) <-> 7,8-dihydromonapterin triphosphate  (intracellular)
   Genes: MetaCyc_GJWO_693_MONOMER

490. MNXR63939_i
   3 H2O + 7,8-dihydromonapterin triphosphate <-> 2 H(+) + 7,8-dihydromonapterin + 3 phosphate  (intracellular)

491. MNXR62226_i, EC 4.1.2.25
   glycolaldehyde + 2-amino-6-(hydroxymethyl)-7,8-dihydropteridin-4-ol <-> 7,8-dihydromonapterin  (intracellular)
   Genes: MetaCyc_GJWO_693_MONOMER

492. MNXR57577_i, EC 4.1.99.17
   3 H(+) + 5'-deoxyadenosine + formate + L-methionine zwitterion + 4-amino-2-methyl-5-phosphonatomethylpyrimidine(2-) + carbon monoxide <-> S-adenosyl-L-methionine + 5-amino-1-(5-phosphonato-D-ribosyl)imidazol-3-ium  (intracellular)
   Genes: MetaCyc_GJWO_4276_MONOMER

493. S-Adenosyl-L-methionine:unsaturated-phospholipid methyltransferase (cyclizing), EC 2.1.1.79
   H(+) + S-adenosyl-L-homocysteine + a phospholipid cyclopropane fatty acid <-> a phospholipid olefinic fatty acid + S-adenosyl-L-methionine  (intracellular)
   Genes: MetaCyc_GJWO_2526_MONOMER

494. MNXR710_i, EC 2.1.1.163
   H(+) + S-adenosyl-L-homocysteine + menaquinol-8 <-> S-adenosyl-L-methionine + 2-demethylmenaquinol-8  (intracellular)
   Genes: MetaCyc_GJWO_1107_MONOMER or MetaCyc_GJWO_1125_MONOMER or MetaCyc_GJWO_1994_MONOMER or MetaCyc_GJWO_4315_MONOMER

495. MNXR63990_i, EC 2.8.1.8
   2 5'-deoxyadenosine + 2 L-methionine zwitterion + a [lipoyl-carrier protein] N6-lipoyl-L-lysine <-> 2 S-adenosyl-L-methionine + a [lipoyl-carrier protein] N6-octanoyl-L-lysine + 2 hydrogen sulfide  (intracellular)
   Genes: MetaCyc_GJWO_3226_MONOMER

496. MNXR63989_i, EC 2.3.1.181
   an octanoyl-[acp] + lipoylprotein <-> a [lipoyl-carrier protein] N6-octanoyl-L-lysine + holo-[acyl-carrier protein]  (intracellular)
   Genes: MetaCyc_GJWO_3225_MONOMER

497. MNXR62756_i, EC 2.3.1.-
   a [glycine-cleavage complex H protein] N6-octanoyl-L-lysine + lipoylprotein <-> a [lipoyl-carrier protein] N6-octanoyl-L-lysine + glycine cleavage system lipoyl carrier  (intracellular)

498. MNXR63877_i
   ATP + octanoate + lipoylprotein <-> diphosphate(3-) + AMP + a [lipoyl-carrier protein] N6-octanoyl-L-lysine  (intracellular)

499. MNXR1994_i, EC 6.2.1.3
   caprate + CoA + ATP <-> diphosphate(3-) + AMP + decanoyl-CoA  (intracellular)
   Genes: MetaCyc_GJWO_2078_MONOMER

500. MNXR63112_i, EC 1.3.8.7
   an oxidized electron-transfer flavoprotein + decanoyl-CoA <-> a reduced electron-transfer flavoprotein + trans-dec-2-enoyl-CoA  (intracellular)
   Genes: MetaCyc_GJWO_1894_MONOMER or MetaCyc_GJWO_3486_MONOMER

501. MNXR20180_i, EC 1.3.8.1
   crotonoyl-CoA(4-) + a reduced electron-transfer flavoprotein <-> an oxidized electron-transfer flavoprotein + butanoyl-CoA  (intracellular)

502. MNXR63858_i, EC 1.3.8.4
   an oxidized electron-transfer flavoprotein + isovaleryl-CoA <-> a reduced electron-transfer flavoprotein + 3-methylcrotonyl-CoA  (intracellular)
   Genes: MetaCyc_GJWO_537_MONOMER

503. MNXR62459_i, EC 1.3.8.7
   an oxidized electron-transfer flavoprotein + a medium-chain 2,3,4-saturated fatty acyl CoA <-> a reduced electron-transfer flavoprotein + a medium-chain trans-2,3-dehydroacyl-CoA  (intracellular)
   Genes: MetaCyc_GJWO_1894_MONOMER or MetaCyc_GJWO_3486_MONOMER

504. MNXR61857_i, EC 1.3.8.-
   an oxidized electron-transfer flavoprotein + a 2,3,4-saturated fatty acyl CoA <-> a reduced electron-transfer flavoprotein + a trans-2-enoyl-CoA  (intracellular)
   Genes: MetaCyc_GJWO_1894_MONOMER or MetaCyc_GJWO_3486_MONOMER

505. MNXR24757_i, EC 1.5.8.3
   H2O + an oxidized electron-transfer flavoprotein + sarcosine <-> a reduced electron-transfer flavoprotein + glycine + formaldehyde  (intracellular)
   Genes: MetaCyc_GJWO_2287_MONOMER

506. MNXR36760_i, EC 1.3.8.5
   an oxidized electron-transfer flavoprotein + 2-methylbutanoyl-CoA <-> a reduced electron-transfer flavoprotein + 2-methylbut-2-enoyl-CoA  (intracellular)

507. MNXR64201_i, EC 4.2.1.17
   H2O + 2-methylbut-2-enoyl-CoA <-> 2-methyl-3-hydroxybutyryl-CoA  (intracellular)
   Genes: MetaCyc_GJWO_2171_MONOMER

508. MNXR61443_i, EC 1.1.1.178
   H(+) + NADH(2-) + 2-methylacetoacetyl-CoA(4-) <-> 2-methyl-3-hydroxybutyryl-CoA + NAD(+)  (intracellular)

509. MNXR64215_i, EC 1.1.1.-
   H2O + 2 NAD(+) + UDP-N-acetyl-alpha-D-mannosamine <-> 3 H(+) + 2 NADH(2-) + UDP-N-acetyl-beta-D-mannosaminouronate  (intracellular)
   Genes: MetaCyc_GJWO_4357_MONOMER

510. MNXR56888_i, EC 2.4.1.180
   H(+) + UDP + beta-D-ManNAcA-(1->4)-alpha-D-GlcNAc-1-diphospho-ditrans,octacis-undecaprenol <-> N-acetyl-D-glucosaminyldiphospho-ditrans,octacis-undecaprenol + UDP-N-acetyl-beta-D-mannosaminouronate  (intracellular)
   Genes: MetaCyc_GJWO_4351_MONOMER

511. MNXR5375_i, EC 1.1.1.9
   H(+) + NADH(2-) + D-xylulose <-> xylitol + NAD(+)  (intracellular)
   Genes: MetaCyc_GJWO_2590_MONOMER

512. MNXR22555_i, EC 1.2.1.3
   H2O + D-glyceraldehyde 3-phosphate + NAD(+) <-> 2 H(+) + NADH(2-) + 3-phospho-D-glycerate  (intracellular)
   Genes: MetaCyc_GJWO_2912_MONOMER or MetaCyc_GJWO_3371_MONOMER

513. MNXR22348_i
   NADH(2-) + H2O <-> (6S)-6beta-hydroxy-1,4,5,6-tetrahydronicotinamide adenine dinucleotide  (intracellular)

514. MNXR22349_i
   NADH(2-) + H2O <-> (6R)-6beta-hydroxy-1,4,5,6-tetrahydronicotinamide adenine dinucleotide  (intracellular)

515. MNXR9877_i, EC 3.6.1.18, 3.6.1.22, 3.6.1.9
   2 H(+) + AMP + NMNH <-> NADH(2-) + H2O  (intracellular)
   Genes: MetaCyc_GJWO_4237_MONOMER or MetaCyc_GJWO_4274_MONOMER

516. MNXR24001_i, EC 1.2.1.3
   H2O + NAD(+) + 3-dimethylsulfoniopropionaldehyde <-> 2 H(+) + NADH(2-) + S,S-dimethyl-beta-propiothetin  (intracellular)
   Genes: MetaCyc_GJWO_2912_MONOMER or MetaCyc_GJWO_3371_MONOMER

517. MNXR62414_i, EC 1.2.1.3
   2 H(+) + NADH(2-) + (2-trans-6-trans)-farnesoate <-> (2E,6E)-farnesal + H2O + NAD(+)  (intracellular)
   Genes: MetaCyc_GJWO_2912_MONOMER or MetaCyc_GJWO_3371_MONOMER

518. RXN66-479
   phytenal: C20H38O + NAD(+) + H2O <-> phytenate: C20H37O2 + NADH(2-) + 2 H(+)  (intracellular)

519. MNXR37188_i, EC 1.1.1.57
   H(+) + NADH(2-) + keto-D-fructuronate <-> D-mannonate + NAD(+)  (intracellular)
   Genes: MetaCyc_GJWO_1598_MONOMER

520. MNXR20704_i, EC 1.2.1.3
   H2O + octanal + NAD(+) <-> 2 H(+) + NADH(2-) + octanoate  (intracellular)
   Genes: MetaCyc_GJWO_1681_MONOMER or MetaCyc_GJWO_1716_MONOMER or MetaCyc_GJWO_2286_MONOMER or MetaCyc_GJWO_2700_MONOMER

521. MNXR22552_i, EC 1.1.1.-
   NADH(2-) + CO(2) + D-ribulose 5-phosphate(2-) <-> 6-phosphonatooxy-D-gluconate + NAD(+)  (intracellular)

522. MNXR22914_i, EC 1.1.1.1
   H(+) + NADH(2-) + 3-methylthiopropanal <-> 3-methylthiopropanol + NAD(+)  (intracellular)
   Genes: MetaCyc_GJWO_1059_MONOMER or MetaCyc_GJWO_3240_MONOMER

523. Secondary_alcohol:NAD+ oxidoreductase, EC 1.1.1.1, 1.1.1.-
   H(+) + NADH(2-) + ketone <-> a secondary alcohol + NAD(+)  (intracellular)
   Genes: MetaCyc_GJWO_1059_MONOMER or MetaCyc_GJWO_3240_MONOMER or MetaCyc_GJWO_4216_MONOMER

524. MNXR21100_i, EC 1.1.1.1
   H(+) + NADH(2-) + 3-methoxy-4-hydroxyphenylglycolaldehyde <-> 3-methoxy-4-hydroxyphenylglycol + NAD(+)  (intracellular)
   Genes: MetaCyc_GJWO_1059_MONOMER or MetaCyc_GJWO_3240_MONOMER

525. RXN66-478
   phytol + NAD(+) <-> phytenal: C20H38O + NADH(2-) + H(+)  (intracellular)
   Genes: MetaCyc_GJWO_1059_MONOMER or MetaCyc_GJWO_3240_MONOMER

526. 3-Methylbutanol:NAD(P) oxidoreductase, EC 1.1.1.1, 1.1.1.265
   H(+) + NADH(2-) + 3-methylbutanal <-> isoamylol + NAD(+)  (intracellular)
   Genes: MetaCyc_GJWO_1059_MONOMER or MetaCyc_GJWO_3240_MONOMER

527. MNXR22689_i, EC 1.1.1.1
   H(+) + NADH(2-) + 3-indoleglycolaldehyde <-> NAD(+) + indole-3-glycol  (intracellular)
   Genes: MetaCyc_GJWO_1059_MONOMER or MetaCyc_GJWO_3240_MONOMER

528. MNXR22890_i, EC 1.1.1.1
   H(+) + NADH(2-) + isobutyraldehyde <-> isobutanol + NAD(+)  (intracellular)
   Genes: MetaCyc_GJWO_1059_MONOMER or MetaCyc_GJWO_3240_MONOMER

529. MNXR22908_i, EC 1.1.1.1
   H(+) + NADH(2-) + 2-methylbutanal <-> 2-methylbutan-1-ol + NAD(+)  (intracellular)
   Genes: MetaCyc_GJWO_1059_MONOMER or MetaCyc_GJWO_3240_MONOMER

530. MNXR21032_i, EC 1.1.1.1
   H(+) + NADH(2-) + (5-hydroxyindol-3-yl)acetaldehyde <-> NAD(+) + 5-hydroxytryptophol  (intracellular)
   Genes: MetaCyc_GJWO_1059_MONOMER or MetaCyc_GJWO_3240_MONOMER

531. MNXR22345_i, EC 1.1.1.35
   H(+) + NADH(2-) + 3-[(3aS,4S,5R,7aS)-5-hydroxy-7a-methyl-1-oxo-octahydro-1H-inden-4-yl]-3-oxopropanoyl-CoA <-> NAD(+) + 3-[(3aS,4S,5R,7aS)-5-hydroxy-7a-methyl-1-oxo-octahydro-1H-inden-4-yl]-3-hydroxypropanoyl-CoA  (intracellular)

532. MNXR22344_i, EC 4.2.1.-
   H2O + (2E)-3-[(3aS,4S,5R,7aS)-5-hydroxy-7a-methyl-1-oxo-octahydro-1H-inden-4-yl]prop-2-enoyl-CoA <-> 3-[(3aS,4S,5R,7aS)-5-hydroxy-7a-methyl-1-oxo-octahydro-1H-inden-4-yl]-3-hydroxypropanoyl-CoA  (intracellular)

533. MNXR62675_i, EC 1.2.1.-
   H(+) + NADH(2-) + propanoyl-CoA <-> CoA + NAD(+) + propanal  (intracellular)

534. (S)-3-methyl-2-oxopentanoate:NAD+ 2-oxidoreductase (CoA-methylbutanoylating), EC 1.2.1.-, 1.2.1.25
   CoA + (S)-3-methyl-2-oxovalerate + NAD(+) <-> NADH(2-) + CO(2) + 2-methylbutanoyl-CoA  (intracellular)
   Genes: MetaCyc_GJWO_3625_MONOMER

535. MNXR37884_i, EC 2.3.1.41
   CO(2) + a 3-oxo-myristoyl-[acp] + holo-[acyl-carrier protein] <-> a dodecanoyl-[acp] + a malonyl-[acp]  (intracellular)

536. MNXR37883_i, EC 2.3.1.41
   CO(2) + a 3-oxo-dodecanoyl-[acp] + holo-[acyl-carrier protein] <-> a decanoyl-[acp] + a malonyl-[acp]  (intracellular)

537. MNXR23951_i, EC 1.3.1.9
   H(+) + NADH(2-) + a trans-Δ2-decenoyl-[acp] <-> a decanoyl-[acp] + NAD(+)  (intracellular)

538. MNXR23872_i, EC 1.3.1.39
   H(+) + NADPH + a trans-Δ2-decenoyl-[acp] <-> NADP(+) + a decanoyl-[acp]  (intracellular)
   Genes: MetaCyc_GJWO_2182_MONOMER

539. MNXR62451_i, EC 1.2.1.80
   H(+) + NADPH + a stearoyl-[acp] <-> octadecanal + NADP(+) + holo-[acyl-carrier protein]  (intracellular)

540. MNXR37882_i, EC 2.3.1.41
   CO(2) + a 3-oxo-decanoyl-[acp] + holo-[acyl-carrier protein] <-> an octanoyl-[acp] + a malonyl-[acp]  (intracellular)

541. MNXR62757_i, EC 2.3.1.181
   holo-[acyl-carrier protein] + a [glycine-cleavage complex H protein] N6-octanoyl-L-lysine <-> an octanoyl-[acp] + glycine cleavage system lipoyl carrier  (intracellular)
   Genes: MetaCyc_GJWO_3225_MONOMER

542. MNXR62130_i, EC 2.3.1.184
   H(+) + 5'-S-methyl-5'-thioadenosine + VAI-2 + holo-[acyl-carrier protein] <-> S-adenosyl-L-methionine + an octanoyl-[acp]  (intracellular)
   Genes: MetaCyc_GJWO_2268_MONOMER

543. MNXR37668_i, EC 6.2.1.20
   ATP + octanoate + holo-[acyl-carrier protein] <-> diphosphate(3-) + AMP + an octanoyl-[acp]  (intracellular)
   Genes: MetaCyc_GJWO_3879_MONOMER

544. MNXR23950_i, EC 1.3.1.9
   H(+) + NADH(2-) + a trans oct-2-enoyl-[acp] <-> an octanoyl-[acp] + NAD(+)  (intracellular)

545. MNXR23869_i, EC 1.3.1.39
   H(+) + NADPH + a trans oct-2-enoyl-[acp] <-> NADP(+) + an octanoyl-[acp]  (intracellular)
   Genes: MetaCyc_GJWO_2182_MONOMER

546. MNXR24381_i, EC 1.3.1.-
   a (1'-hydroxy-3',5'-dioxo-2'-(3''-oxobutanoyl)cyclohexyl)-3,5-dioxohexanethioate-[PKS-acp] + NADPH <-> a (1',5'-dihydroxy-3'-oxo-2'-(3''-oxobutanoyl)cyclohexyl)-3,5-dioxohexanethioate-[PKS-acp] + NADP(+)  (intracellular)
   Genes: MetaCyc_GJWO_930_MONOMER or MetaCyc_GJWO_1340_MONOMER or MetaCyc_GJWO_2512_MONOMER or MetaCyc_GJWO_3623_MONOMER or MetaCyc_GJWO_4104_MONOMER

547. MNXR37828_i, EC 1.14.13.-
   3 H(+) + NADP(+) + divinyl protochlorophyllide a <-> NADPH + 131-oxo-magnesium-protoporphyrin IX 13-monomethyl ester  (intracellular)

548. MNXR37827_i, EC 1.14.13.-
   3 H(+) + NADP(+) + 131-oxo-magnesium-protoporphyrin IX 13-monomethyl ester <-> NADPH + 131-hydroxy-magnesium-protoporphyrin IX 13-monomethyl ester  (intracellular)

549. MNXR52397_i, EC 1.14.13.-
   H2O + NADPH + magnesium-protoporphyrin IX 13-monomethyl ester <-> 3 H(+) + NADP(+) + 131-hydroxy-magnesium-protoporphyrin IX 13-monomethyl ester  (intracellular)

550. MNXR22342_i, EC 1.1.1.145
   H(+) + NADPH + 3-[(3aS,4S,7aS)-7a-methyl-1,5-dioxo-octahydro-1H-inden-4-yl]propanoyl-CoA <-> 5-hydroxy-3-[(3aS,4S,5R,7aS)-7a-methyl-1,5-dioxo-octahydro-1H-inden-4-yl]propanoyl-CoA + NADP(+)  (intracellular)

551. MNXR62680_i, EC 1.3.99.-
   AH2 + (2E)-3-[(3aS,4S,5R,7aS)-5-hydroxy-7a-methyl-1-oxo-octahydro-1H-inden-4-yl]prop-2-enoyl-CoA <-> 5-hydroxy-3-[(3aS,4S,5R,7aS)-7a-methyl-1,5-dioxo-octahydro-1H-inden-4-yl]propanoyl-CoA + an oxidized electron acceptor  (intracellular)

552. MNXR63941_i, EC 1.1.5.-
   H2O + an oxidized electron acceptor + an aldose <-> AH2 + aldonate  (intracellular)
   Genes: MetaCyc_GJWO_3024_MONOMER

553. L-sorbose:acceptor 1-oxidoreductase, EC 1.1.99.32
   AH2 + L-xylo-hexos-2-ulose <-> L-sorbopyranose + an oxidized electron acceptor  (intracellular)
   Genes: MetaCyc_GJWO_2043_MONOMER

554. D-Sorbitol:(acceptor) 1-oxidoreductase, EC 1.1.99.21
   AH2 + L-sorbopyranose <-> D-glucitol + an oxidized electron acceptor  (intracellular)
   Genes: MetaCyc_GJWO_4176_MONOMER

555. MNXR3146_i, EC 1.1.1.86
   H(+) + (S)-2-hydroxy-2-ethyl-3-oxobutanoate + NADPH <-> (2R,3R)-2,3-dihydroxy-3-methylpentanoate + NADP(+)  (intracellular)
   Genes: MetaCyc_GJWO_226_MONOMER

556. 5,6,7,8-tetrahydropteridine:NADP+ oxidoreductase, EC 1.5.1.34
   H(+) + 6,7-dihydropteridine + NADPH <-> 5,6,7,8-tetrahydropteridine + NADP(+)  (intracellular)
   Genes: MetaCyc_GJWO_3015_MONOMER

557. MNXR20718_i, EC 1.-.-.-
   an oxidized nitroaromatic compound + NADPH <-> a reduced nitroaromatic compound + NADP(+)  (intracellular)
   Genes: MetaCyc_GJWO_3015_MONOMER

558. reduced-riboflavin:NADP+ oxidoreductase, EC 1.5.1.30, 1.5.1.41
   2 H(+) + riboflavin + NADPH <-> H(+) + reduced riboflavin + NADP(+)  (intracellular)
   Genes: MetaCyc_GJWO_2945_MONOMER

559. MNXR23862_i, EC 1.3.1.39
   H(+) + NADPH + a crotonyl-[acp] <-> NADP(+) + a butyryl-[acp]  (intracellular)
   Genes: MetaCyc_GJWO_2182_MONOMER

560. MNXR62129_i, EC 2.3.1.184
   H(+) + 5'-S-methyl-5'-thioadenosine + N-butyryl-L-homoserine lactone + holo-[acyl-carrier protein] <-> S-adenosyl-L-methionine + a butyryl-[acp]  (intracellular)
   Genes: MetaCyc_GJWO_2268_MONOMER

561. MNXR23948_i, EC 1.3.1.9
   H(+) + NADH(2-) + a crotonyl-[acp] <-> a butyryl-[acp] + NAD(+)  (intracellular)

562. MNXR26379_i, EC 1.17.1.4
   2 H(+) + NADH(2-) + urate <-> 9H-xanthine + H2O + NAD(+)  (intracellular)
   Genes: MetaCyc_GJWO_2257_MONOMER

563. 3-methyl-2-oxobutanoate:NAD+ oxidoreductase (CoA-mehtylpropanoylating), EC 1.2.1.25
   CoA + 3-methyl-2-oxobutanoate + NAD(+) <-> NADH(2-) + CO(2) + isobutyryl-CoA  (intracellular)

564. MNXR37881_i, EC 2.3.1.41
   CO(2) + a 3-oxo-octanoyl-[acp] + holo-[acyl-carrier protein] <-> a malonyl-[acp] + a hexanoyl-[acp]  (intracellular)

565. MNXR19386_i, EC 2.3.1.180
   CoA + CO(2) + an acetoacetyl-[acp] <-> acetyl-CoA(4-) + a malonyl-[acp]  (intracellular)
   Genes: MetaCyc_GJWO_1409_MONOMER

566. MNXR37931_i
   a cis-Δ3-decenoyl-[acp] + a malonyl-[acp] <-> a 3-oxo-cis-Δ5-dodecenoyl-[acp] + CO(2) + holo-[acyl-carrier protein]  (intracellular)
   Genes: MetaCyc_GJWO_1409_MONOMER

567. MNXR63775_i, EC 3.1.2.14
   H2O + a stearoyl-[acp] <-> H(+) + stearate + holo-[acyl-carrier protein]  (intracellular)

568. MNXR36778_i, EC 2.3.1.179
   a 3-oxo-cis-vaccenoyl-[acp] + CO(2) + holo-[acyl-carrier protein] <-> a palmitoleoyl-[acp] + a malonyl-[acp]  (intracellular)

569. MNXR62127_i, EC 2.3.1.184
   H(+) + 5'-S-methyl-5'-thioadenosine + N-(3-oxohexanoyl)homoserine lactone + holo-[acyl-carrier protein] <-> S-adenosyl-L-methionine + a 3-oxo-hexanoyl-[acp]  (intracellular)
   Genes: MetaCyc_GJWO_2268_MONOMER

570. MNXR49860_i, EC 2.8.1.-
   H(+) + S-adenosyl-L-homocysteine + 5'-deoxyadenosine + L-methionine zwitterion + an unsulfurated sulfur acceptor + 2-methylthio-N-6-isopentyl adenosine-37 tRNA <-> 2 S-adenosyl-L-methionine + N-6-isopentyl adenosine-37 tRNA + S-sulfanyl-[acceptor]  (intracellular)
   Genes: MetaCyc_GJWO_3203_MONOMER

571. MNXR49040_i, EC 2.8.1.6
   H(+) + biotin + 2 5'-deoxyadenosine + 2 L-methionine zwitterion + an unsulfurated sulfur acceptor <-> dethiobiotin(1-) + 2 S-adenosyl-L-methionine + S-sulfanyl-[acceptor]  (intracellular)
   Genes: MetaCyc_GJWO_3119_MONOMER

572. MNXR62128_i, EC 2.3.1.184
   H(+) + 5'-S-methyl-5'-thioadenosine + N-(3-oxododecanoyl)homoserine lactone + holo-[acyl-carrier protein] <-> S-adenosyl-L-methionine + a 3-oxo-dodecanoyl-[acp]  (intracellular)
   Genes: MetaCyc_GJWO_2268_MONOMER

573. MNXR62126_i, EC 2.3.1.184
   H(+) + 5'-S-methyl-5'-thioadenosine + AAI + holo-[acyl-carrier protein] <-> S-adenosyl-L-methionine + a 3-oxo-octanoyl-[acp]  (intracellular)
   Genes: MetaCyc_GJWO_2268_MONOMER

574. MNXR61507_i, EC 2.3.1.184
   H(+) + 5'-S-methyl-5'-thioadenosine + an acyl-homoserine lactone + holo-[acyl-carrier protein] <-> S-adenosyl-L-methionine + acyl-[acyl-carrier protein]  (intracellular)
   Genes: MetaCyc_GJWO_2268_MONOMER

575. acyl-[acyl-carrier-protein]:NAD+ oxidoreductase, EC 1.3.1.9
   H(+) + NADH(2-) + a trans-2-enoyl-[acyl-carrier protein] <-> NAD(+) + acyl-[acyl-carrier protein]  (intracellular)
   Genes: MetaCyc_GJWO_2182_MONOMER

576. Acyl-[acyl-carrier protein]:NADP+ oxidoreductase, EC 1.3.1.10, 1.3.1.39
   H(+) + a trans-2-enoyl-[acyl-carrier protein] + NADPH <-> NADP(+) + acyl-[acyl-carrier protein]  (intracellular)
   Genes: MetaCyc_GJWO_2182_MONOMER

577. MNXR23866_i, EC 1.3.1.39
   H(+) + NADPH + a trans hex-2-enoyl-[acp] <-> NADP(+) + a hexanoyl-[acp]  (intracellular)
   Genes: MetaCyc_GJWO_2182_MONOMER

578. MNXR23949_i, EC 1.3.1.9
   H(+) + NADH(2-) + a trans hex-2-enoyl-[acp] <-> a hexanoyl-[acp] + NAD(+)  (intracellular)

579. MNXR23952_i, EC 1.3.1.9
   H(+) + NADH(2-) + a trans dodec-2-enoyl-[acp] <-> a dodecanoyl-[acp] + NAD(+)  (intracellular)

580. MNXR54932_i, EC 6.2.1.20
   ATP + laurate + holo-[acyl-carrier protein] <-> diphosphate(3-) + AMP + a dodecanoyl-[acp]  (intracellular)
   Genes: MetaCyc_GJWO_3879_MONOMER

581. MNXR23876_i, EC 1.3.1.39
   H(+) + NADPH + a trans dodec-2-enoyl-[acp] <-> NADP(+) + a dodecanoyl-[acp]  (intracellular)
   Genes: MetaCyc_GJWO_2182_MONOMER

582. MNXR23883_i, EC 1.3.1.39
   H(+) + NADPH + a trans hexadecenoyl-[acp] <-> a palmitoyl-[acp] + NADP(+)  (intracellular)

583. MNXR63788_i, EC 2.3.1.41
   H(+) + a palmitoyl-[acp] + malonyl-CoA <-> a 3-oxo-stearoyl-[acp] + CoA + CO(2)  (intracellular)

584. MNXR62640_i, EC 2.5.1.3
   2 H(+) + 2-Methyl-4-amino-5-hydroxymethylpyrimidine diphosphate + 2-(2-carboxy-4-methylthiazol-5-yl)ethyl phosphate <-> diphosphate(3-) + CO(2) + thiamine(1+) monophosphate(2-)  (intracellular)
   Genes: MetaCyc_GJWO_4277_MONOMER

585. R03758, EC 1.1.1.103
   2 H(+) + L-2-amino-3-oxobutanoate <-> ammonioacetone + CO(2)  (intracellular)

586. MNXR20389_i, EC 1.4.4.2
   glycine + a [glycine-cleavage complex H protein] N6-lipoyl-L-lysine <-> a [glycine-cleavage complex H protein] N6-aminomethyldihydrolipoyl-L-lysine + CO(2)  (intracellular)

587. R09094
   H(+) + formate <-> CO(2) + H2  (intracellular)
   Genes: MetaCyc_GJWO_2593_MONOMER

588. MNXR9564_i, EC 1.14.11.34
   H(+) + N(omega)-hydroxyarginine + CO(2) + succinate(2-) <-> 2-oxoglutarate + dioxygen + L-argininium(1+)  (intracellular)

589. D-Arabinono-1,4-lactone:oxygen oxidoreductase, EC 1.1.3.37
   H(+) + D-erythro-Ascorbate + hydrogen peroxide <-> dioxygen + D-arabinono-1,4-lactone  (intracellular)
   Genes: MetaCyc_GJWO_1697_MONOMER

590. MNXR21085_i
   H(+) + 2-hydroxy-5-carboxymuconate-6-semialdehyde <-> 3,4-dihydroxybenzoate + dioxygen  (intracellular)

591. MNXR22261_i, EC 1.4.3.19
   H(+) + 2-iminoacetate + hydrogen peroxide <-> glycine + dioxygen  (intracellular)

592. MNXR63891_i, EC 4.1.2.5
   2-amino-3-hydroxybutanoic acid <-> glycine + acetaldehyde  (intracellular)
   Genes: MetaCyc_GJWO_1198_MONOMER or MetaCyc_GJWO_2629_MONOMER

593. fluoroacetaldehyde:L-threonine aldehydetransferase, EC 2.2.1.8
   4-fluoro-L-threonine zwitterion + acetaldehyde <-> L-threonine zwitterion + fluoroacetaldehyde  (intracellular)

594. MNXR21689_i
   fluoroacetaldehyde + glycerone phosphate <-> 5-fluoro-5-deoxy-d-ribulose-1-phosphate  (intracellular)

595. MNXR21688_i, EC 5.3.1.-
   5-fluoro-5-deoxy-D-ribose-1-phosphate <-> 5-fluoro-5-deoxy-d-ribulose-1-phosphate  (intracellular)
   Genes: MetaCyc_GJWO_3488_MONOMER

596. MNXR1047_i, EC 1.11.1.6
   2 H2O + acetaldehyde <-> hydrogen peroxide + ethanol  (intracellular)
   Genes: MetaCyc_GJWO_2366_MONOMER or MetaCyc_GJWO_2493_MONOMER or MetaCyc_GJWO_3493_MONOMER